One subsystem of Path2Models BMID000000142683, a genome-scale metabolic model of Bifidobacterium asteroides (strain PRL2011): 1 reaction and 1 gene.
The model assigns no subsystems; reactions are grouped by the KEGG pathway of their KEGG reaction, so a group may be only a fragment of its pathway. Arrows are two-way because the pipeline did not curate directions.

- H(+) + malonyl-CoA(5-) + ADP + phosphate <-> acetyl-CoA(4-) + ATP + bicarbonate in the intracellular. Acetyl-CoA:carbon-dioxide ligase (ADP-forming) (EC 6.4.1.2), encoded by BAST_1441.

Subsystem: Tetracycline biosynthesis